Pyruvate metabolism in an organism or community that the file does not name
Subsystem of matlab_r5 (LabFisUFV/lista-GEM), a genome-scale metabolic model of an organism or community that the file does not name. It holds 40 reactions and 48 genes.
The model file names no subsystems; reactions are grouped by the subsystem or pathway that their identifiers have in BiGG, VMH, KEGG or MetaCyc, so a group may be only a fragment of its pathway.

reaction | equation | compartment | EC | gene rule | PMID
acetyl-CoA synthetase nuclear | acetate + ATP + CoA -> acetyl-CoA + AMP + diphosphate | nucleus | 6.2.1.1 | ODQ74542.1 | -
homocitrate synthase | 2-oxoglutarate + acetyl-CoA + H2O -> CoA + H+ + homocitrate | nucleus | 2.3.3.14 | ODQ74531.1 | -
aldehyde dehydrogenase (acetylaldehyde, NAD) | acetaldehyde + H2O + NAD -> acetate + 2 H+ + NADH | mitochondrion | 1.2.1.5 | ODQ69191.1 or ODQ69510.1 or ODQ70419.1 or ODQ71777.1 or ODQ72007.1 or ODQ73381.1 or ODQ75322.1 or ODQ69510.1 or ODQ70419.1 or ODQ72007.1 or ODQ73381.1 or ODQ75322.1 or ODQ69191.1 or ODQ69510.1 or ODQ70419.1 or ODQ72007.1 or ODQ73381.1 or ODQ75322.1 or ODQ69191.1 or ODQ69510.1 or ODQ70419.1 or ODQ72007.1 or ODQ73381.1 or ODQ75322.1 | -
acetyl-CoA synthetase | acetate + ATP + CoA -> acetyl-CoA + AMP + diphosphate | mitochondrion | 6.2.1.1 | ODQ74542.1 | -
2-isopropylmalate synthase | 3-methyl-2-oxobutanoate + acetyl-CoA + H2O -> 2-isopropylmalate + CoA + H+ | mitochondrion | 2.3.3.13 | ODQ71171.1 | -
acetyl-CoA C-acetyltransferase | 2 acetyl-CoA -> acetoacetyl-CoA + CoA | mitochondrion | 2.3.1.9 | ODQ70042.1 or ODQ73140.1 or ODQ74452.1 or ODQ76795.1 | -
acetyl-Coa carboxylase | acetyl-CoA + ATP + bicarbonate -> ADP + H+ + malonyl-CoA + phosphate | mitochondrion | 6.3.4.14, 6.4.1.2 | ODQ72018.1 | -
acetyl-CoA hydrolase | acetyl-CoA + H2O -> acetate + CoA + H+ | mitochondrion | 3.1.2.1 | ODQ73083.1 | -
succinyl-CoA:acetate CoA transferase | acetate + succinyl-CoA <-> acetyl-CoA + succinate | mitochondrion | 3.1.2.1 | ODQ73083.1 | -
homocitrate synthase | 2-oxoglutarate + acetyl-CoA + H2O -> CoA + H+ + homocitrate | mitochondrion | 2.3.3.14 | ODQ74531.1 | -
aldehyde dehydrogenase (acetylaldehyde, NADP) | acetaldehyde + H2O + NADP(+) -> acetate + 2 H+ + NADPH | mitochondrion | 1.2.1.5 | ODQ69191.1 or ODQ69510.1 or ODQ70419.1 or ODQ71777.1 or ODQ72007.1 or ODQ73381.1 or ODQ75322.1 or ODQ69510.1 or ODQ70419.1 or ODQ72007.1 or ODQ73381.1 or ODQ75322.1 or ODQ69191.1 or ODQ69510.1 or ODQ70419.1 or ODQ72007.1 or ODQ73381.1 or ODQ75322.1 or ODQ69191.1 or ODQ69510.1 or ODQ70419.1 or ODQ72007.1 or ODQ73381.1 or ODQ75322.1 | -
aldehyde dehydrogenase (indole-3-acetaldehyde, NAD) | H2O + indol-3-ylacetaldehyde + NAD -> 2 H+ + indole-3-acetate + NADH | mitochondrion | 1.2.1.5 | ODQ69191.1 or ODQ69510.1 or ODQ70419.1 or ODQ71777.1 or ODQ72007.1 or ODQ73381.1 or ODQ75322.1 or ODQ69510.1 or ODQ70419.1 or ODQ72007.1 or ODQ73381.1 or ODQ75322.1 or ODQ69191.1 or ODQ69510.1 or ODQ70419.1 or ODQ72007.1 or ODQ73381.1 or ODQ75322.1 or ODQ69191.1 or ODQ69510.1 or ODQ70419.1 or ODQ72007.1 or ODQ73381.1 or ODQ75322.1 | -
aldehyde dehydrogenase (indole-3-acetaldehyde, NADP) | H2O + indol-3-ylacetaldehyde + NADP(+) -> 2 H+ + indole-3-acetate + NADPH | mitochondrion | 1.2.1.5 | ODQ69191.1 or ODQ69510.1 or ODQ70419.1 or ODQ71777.1 or ODQ72007.1 or ODQ73381.1 or ODQ75322.1 or ODQ69510.1 or ODQ70419.1 or ODQ72007.1 or ODQ73381.1 or ODQ75322.1 or ODQ69191.1 or ODQ69510.1 or ODQ70419.1 or ODQ72007.1 or ODQ73381.1 or ODQ75322.1 or ODQ69191.1 or ODQ69510.1 or ODQ70419.1 or ODQ72007.1 or ODQ73381.1 or ODQ75322.1 | -
Aminobutyraldehyde dehydrogenase | 4-aminobutanal + H2O + NAD -> gamma-aminobutyrate + 2 H+ + NADH | mitochondrion | 1.2.1.5 | ODQ69191.1 or ODQ69510.1 or ODQ70419.1 or ODQ71777.1 or ODQ72007.1 or ODQ73381.1 or ODQ75322.1 or ODQ69510.1 or ODQ70419.1 or ODQ72007.1 or ODQ73381.1 or ODQ75322.1 or ODQ69191.1 or ODQ69510.1 or ODQ70419.1 or ODQ72007.1 or ODQ73381.1 or ODQ75322.1 or ODQ69191.1 or ODQ69510.1 or ODQ70419.1 or ODQ72007.1 or ODQ73381.1 or ODQ75322.1 | -
fumarase | fumarate + H2O <-> (S)-malate | mitochondrion | 4.2.1.2 | ODQ76133.1 | -
malate dehydrogenase | (S)-malate + NAD <-> H+ + NADH + oxaloacetate | mitochondrion | 1.1.1.37 | ODQ71211.1 or ODQ72602.1 | -
malic enzyme (NAD) | (S)-malate + NAD -> CO2 + NADH + pyruvate | mitochondrion | 1.1.1.38 | ODQ72042.1 | -
pyruvate dehydrogenase | CoA + NAD + pyruvate -> acetyl-CoA + CO2 + NADH | mitochondrion | 1.2.4.1, 1.8.1.4, 2.3.1.12 | ODQ70549.1 and ODQ74985.1 and ODQ76554.1 and ODQ71639.1 and ODQ75009.1 | -
malic enzyme (NADP) | (S)-malate + NADP(+) -> CO2 + NADPH + pyruvate | mitochondrion | 1.1.1.38 | ODQ72042.1 | -
fumarase, cytoplasmic | fumarate + H2O <-> (S)-malate | cytoplasm | 4.2.1.2 | ODQ76133.1 | -
malate dehydrogenase, cytoplasmic | (S)-malate + NAD <-> H+ + NADH + oxaloacetate | cytoplasm | 1.1.1.37 | ODQ71211.1 or ODQ72602.1 | -
phosphoenolpyruvate carboxykinase | ATP + oxaloacetate -> ADP + CO2 + phosphoenolpyruvate | cytoplasm | 4.1.1.49 | ODQ75488.1 | -
pyruvate kinase | ADP + H+ + phosphoenolpyruvate -> ATP + pyruvate | cytoplasm | 2.7.1.40 | ODQ76269.1 | -
pyruvate carboxylase | ATP + bicarbonate + pyruvate -> ADP + H+ + oxaloacetate + phosphate | cytoplasm | 6.4.1.1 | ODQ71719.1 or ODQ71781.1 or ODQ73523.1 or ODQ71719.1 or ODQ71781.1 or ODQ73523.1 or ODQ71719.1 or ODQ71781.1 or ODQ73523.1 | -
hydroxyacylglutathione hydrolase | (R)-S-lactoylglutathione + H2O -> (R)-lactate + glutathione + H+ | mitochondrion | 3.1.2.6 | ODQ75914.1 | -
L-lactaldehyde:NADP+ 1-oxidoreductase | H+ + methylglyoxal + NADPH -> (S)-lactaldehyde + NADP(+) | cytoplasm | 1.1.1.-, 1.1.1.21, 1.1.1.265, 1.1.1.283 | ODQ69053.1 or ODQ70211.1 or ODQ70901.1 or ODQ71493.1 or ODQ71580.1 or ODQ73518.1 or ODQ74579.1 or ODQ75295.1 or ODQ76080.1 or ODQ69632.1 or ODQ76344.1 or ODQ68886.1 or ODQ70211.1 or ODQ70901.1 or ODQ71493.1 or ODQ73518.1 or ODQ75295.1 or ODQ76080.1 | -
aldehyde dehydrogenase (acetaldehyde, NADP) | acetaldehyde + H2O + NADP(+) -> acetate + 2 H+ + NADPH | cytoplasm | 1.2.1.4 | ODQ69510.1 or ODQ70419.1 or ODQ72007.1 or ODQ73381.1 or ODQ75322.1 or ODQ69191.1 or ODQ69510.1 or ODQ70419.1 or ODQ72007.1 or ODQ73381.1 or ODQ75322.1 or ODQ69191.1 or ODQ69510.1 or ODQ70419.1 or ODQ72007.1 or ODQ73381.1 or ODQ75322.1 | -
acetyl-CoA synthetase | acetate + ATP + CoA -> acetyl-CoA + AMP + diphosphate | cytoplasm | 6.2.1.1 | ODQ74542.1 | -
2-isopropylmalate synthase | 3-methyl-2-oxobutanoate + acetyl-CoA + H2O -> 2-isopropylmalate + CoA + H+ | cytoplasm | 2.3.3.13 | ODQ71171.1 | -
acetyl-CoA C-acetyltransferase | 2 acetyl-CoA -> acetoacetyl-CoA + CoA | cytoplasm | 2.3.1.9 | ODQ70042.1 or ODQ73140.1 or ODQ74452.1 or ODQ76795.1 | -
acetyl-CoA carboxylase, reaction | acetyl-CoA + ATP + bicarbonate -> ADP + H+ + malonyl-CoA + phosphate | cytoplasm | 6.3.4.14 | ODQ75673.1 and ODQ72018.1 | -
malate synthase | acetyl-CoA + glyoxylate + H2O -> (S)-malate + CoA + H+ | cytoplasm | 2.3.3.9 | ODQ71705.1 | -
aldehyde dehydrogenase (indole-3-acetaldehyde, NADP) | H2O + indol-3-ylacetaldehyde + NADP(+) -> 2 H+ + indole-3-acetate + NADPH | cytoplasm | 1.2.1.4 | ODQ69510.1 or ODQ70419.1 or ODQ72007.1 or ODQ73381.1 or ODQ75322.1 or ODQ69191.1 or ODQ69510.1 or ODQ70419.1 or ODQ72007.1 or ODQ73381.1 or ODQ75322.1 or ODQ69191.1 or ODQ69510.1 or ODQ70419.1 or ODQ72007.1 or ODQ73381.1 or ODQ75322.1 | -
malate synthase | acetyl-CoA + glyoxylate + H2O -> (S)-malate + CoA + H+ | peroxisome | 2.3.3.9 | ODQ71705.1 | -
malate dehydrogenase, peroxisomal | (S)-malate + NAD <-> H+ + NADH + oxaloacetate | peroxisome | 1.1.1.37 | ODQ71211.1 or ODQ72602.1 | -
glycine-cleavage complex (lipoamide) | dihydrolipoamide + NAD -> H+ + lipoamide + NADH | mitochondrion | 1.2.4.2, 1.4.4.2, 1.8.1.4, 2.1.2.10, 2.3.1.61 | (ODQ72966.1 and ODQ76554.1 and ODQ74141.1) or (ODQ72966.1 and ODQ76554.1 and ODQ74141.1) or ODQ74141.1 | -
oxoglutarate dehydrogenase (lipoamide) | 2-oxoglutarate + H+ + lipoamide -> CO2 + S(8)-succinyldihydrolipoamide | mitochondrion | 1.2.4.2, 1.8.1.4, 2.3.1.61 | ODQ72966.1 and ODQ76554.1 and ODQ74141.1 | -
oxoglutarate dehydrogenase (dihydrolipoamide S-succinyltransferase) | CoA + S(8)-succinyldihydrolipoamide -> dihydrolipoamide + succinyl-CoA | mitochondrion | 1.2.4.2, 1.8.1.4, 2.3.1.61 | ODQ72966.1 and ODQ76554.1 and ODQ74141.1 | -
hydroxyacylglutathione hydrolase | (R)-S-lactoylglutathione + H2O -> (R)-lactate + glutathione + H+ | cytoplasm | 3.1.2.6 | ODQ75914.1 | -
lactoylglutathione lyase | glutathione + methylglyoxal -> (R)-S-lactoylglutathione | cytoplasm | 4.4.1.5 | ODQ71096.1 | -

Genes: ODQ71171.1, ODQ70042.1, ODQ73140.1, ODQ74452.1, ODQ76795.1, ODQ72018.1, ODQ75673.1, ODQ73083.1, ODQ74542.1, ODQ69510.1, ODQ70419.1, ODQ72007.1, ODQ73381.1, ODQ75322.1, ODQ69191.1, ODQ71777.1, ODQ76133.1, ODQ72966.1, ODQ76554.1, ODQ74141.1, ODQ74531.1, ODQ75914.1, ODQ69053.1, ODQ70211.1, ODQ70901.1, ODQ71493.1, ODQ71580.1, ODQ73518.1, ODQ74579.1, ODQ75295.1, ODQ76080.1, ODQ69632.1, ODQ76344.1, ODQ68886.1, ODQ71211.1, ODQ72602.1, ODQ71705.1, ODQ72042.1, ODQ75488.1, ODQ71719.1, ODQ71781.1, ODQ73523.1, ODQ70549.1, ODQ74985.1, ODQ71639.1, ODQ75009.1, ODQ76269.1, ODQ71096.1